One subsystem of blankName (saracardoso/Metabolic_Models), a genome-scale metabolic model of Homo sapiens: 455 reactions and 65 genes (part 2 of 3).

160. Beta Oxidation of Fatty Acid, EC 4.2.1.74
   CoA + dihomo-gamma-linolenoyl-CoA + FAD + H2O + NAD+ → acetyl-CoA + FADH2 + gamma-linolenoyl-CoA + H+ + NADH  (mitochondria)
   Genes: ACADM or ACADS Closed in the default model.

161. Beta Oxidation of Fatty Acid, EC 4.2.1.74
   5 CoA + gamma-linolenoyl-CoA + 5 H2O + 5 NAD+ + 2 O2 → 5 acetyl-CoA + 5 H+ + 2 H2O2 + 5 NADH + octanoyl-CoA  (mitochondria)
   Genes: ACADM or ACADS Closed in the default model.

162. Fatty Acid Beta Oxidation (C18:3->C16:3), Mitochondrial
   CoA + FAD + gamma-linolenoyl-CoA + H2O + NAD+ → acetyl-CoA + FADH2 + H+ + NADH + 4,7,10-Hexadecatrienoyl Coenzyme A  (mitochondria)
   Genes: ACADVL and HADHA and HADHB
   Evidence: PMID 20195903, 20490924, 17143551

163. Fatty Acid Beta Oxidation (C16:3->C16:4), Mitochondrial
   FAD + 4,7,10-Hexadecatrienoyl Coenzyme A → FADH2 + 2,4,7,10-Hexadecatetraenoyl Coenzyme A  (mitochondria)
   Genes: ACADVL
   Evidence: PMID 17374501

164. Fatty Acid Beta Oxidation (C16:4->C16:3), Mitochondrial
   H+ + NADPH + 2,4,7,10-Hexadecatetraenoyl Coenzyme A → NADP+ + 3,7,10-Hexadecatrienoyl Coenzyme A  (mitochondria)
   Genes: DECR1
   Evidence: PMID 7818482

165. Isomerization (C16:3), Mitochondrial
   3,7,10-Hexadecatrienoyl Coenzyme A → 2,7,10-Hexadecatrienoyl Coenzyme A  (mitochondria)
   Genes: ECI1
   Evidence: PMID 15351645

166. Fatty Acid Beta Oxidation (C16:3->C14:2), Mitochondrial
   CoA + H2O + NAD+ + 2,7,10-Hexadecatrienoyl Coenzyme A → acetyl-CoA + H+ + NADH + 5,8-Tetradecadienoyl Coenzyme A  (mitochondria)
   Genes: HADHA and HADHB
   Evidence: PMID 20195903, 20490924, 17143551

167. Fatty Acid Beta Oxidation (C14:2->C12:2), Mitochondrial
   CoA + FAD + H2O + NAD+ + 5,8-Tetradecadienoyl Coenzyme A → acetyl-CoA + FADH2 + H+ + NADH + 3,6-Dodecadienoyl Coenzyme A  (mitochondria)
   Genes: ACADVL and HADHA and HADHB
   Evidence: PMID 20195903, 20490924, 17143551

168. Isomerization (C12:2), Mitochondrial
   3,6-Dodecadienoyl Coenzyme A → 2,6-Dodecadienoyl Coenzyme A  (mitochondria)
   Genes: ECI1
   Evidence: PMID 15351645

169. Fatty Acid Beta Oxidation (C12:2->C10:1), Mitochondrial
   CoA + H2O + NAD+ + 2,6-Dodecadienoyl Coenzyme A → 4-cis-decenoyl-CoA + acetyl-CoA + H+ + NADH  (mitochondria)
   Genes: ECHS1 and HADH and ACAA2
   Evidence: PMID 20195903, 20490924, 17143551

170. Acyl Coenzyme A Oxidase, EC 1.3.3.6
   4-cis-decenoyl-CoA + O2 → 2-trans-4-cis-decadienoyl-CoA + H2O2  (mitochondria)
   Genes: ACOX1
   Evidence: PMID 11356164, 7775433 Closed in the default model.

171. Reduction (C10:2->C10:1), Mitochondrial
   2-trans-4-cis-decadienoyl-CoA + H+ + NADPH → NADP+ + trans-3-decenoyl-CoA  (mitochondria)
   Genes: DECR1
   Evidence: PMID 7818482

172. Beta Oxidation Fatty Acid, EC 4.2.1.74
   (8Z,11Z,14Z,17Z)-eicosatetraenoyl-CoA + CoA + FAD + H2O + NAD+ → (6Z,9Z,12Z,15Z)-octadecatetraenoyl-CoA + acetyl-CoA + FADH2 + H+ + NADH  (mitochondria)
   Genes: ACADM or ACADS Closed in the default model.

173. Beta Oxidation of Fatty Acid, EC 4.2.1.74
   (6Z,9Z,12Z,15Z)-octadecatetraenoyl-CoA + 5 CoA + FAD + 5 H2O + 5 NAD+ → 5 acetyl-CoA + FADH2 + 5 H+ + 5 NADH + octanoyl-CoA  (mitochondria)
   Genes: ACADM or ACADS Closed in the default model.

174. Fatty Acid Beta Oxidation (C18:4->C16:4), Mitochondrial
   (6Z,9Z,12Z,15Z)-octadecatetraenoyl-CoA + CoA + FAD + H2O + NAD+ → acetyl-CoA + FADH2 + H+ + NADH + 4,7,10,13-Hexadecatetraenoyl Coenzyme A  (mitochondria)
   Genes: ACADVL and HADHA and HADHB
   Evidence: PMID 20195903, 20490924, 17143551

175. Fatty Acid Beta Oxidation (C16:4->C16:5), Mitochondrial
   FAD + 4,7,10,13-Hexadecatetraenoyl Coenzyme A → FADH2 + 2,4,7,10,13-Hexadecapentaenoyl Coenzyme A  (mitochondria)
   Genes: ACADVL
   Evidence: PMID 17374501

176. Fatty Acid Beta Oxidation (C16:5->C16:4), Mitochondrial
   H+ + NADPH + 2,4,7,10,13-Hexadecapentaenoyl Coenzyme A → NADP+ + 3,7,10,13-Hexadecatetraenoyl Coenzyme A  (mitochondria)
   Genes: DECR1
   Evidence: PMID 7818482

177. Isomerization (C16:4), Mitochondrial
   3,7,10,13-Hexadecatetraenoyl Coenzyme A → 2,7,10,13-Hexadecatetraenoyl Coenzyme A  (mitochondria)
   Genes: ECI1
   Evidence: PMID 15351645

178. Fatty Acid Beta Oxidation (C16:4->C14:3), Mitochondrial
   CoA + H2O + NAD+ + 2,7,10,13-Hexadecatetraenoyl Coenzyme A → acetyl-CoA + H+ + NADH + 5,8,11-Tetradecatrienoyl Coenzyme A  (mitochondria)
   Genes: HADHA and HADHB
   Evidence: PMID 20195903, 20490924, 17143551

179. Beta Oxidation of Long Chain Fatty Acid, EC 4.2.1.74
   (7Z,10Z,13Z,16Z)-docosatetraenoyl-CoA + CoA + FAD + H2O + NAD+ → acetyl-CoA + arachidonyl-CoA + FADH2 + H+ + NADH  (mitochondria)
   Genes: ACADM or ACADS Closed in the default model.

180. Beta Oxidation of Long Chain Fatty Acid, EC 1.3.99.3
   arachidonyl-CoA + 9 CoA + 5 FAD + 9 H2O + 9 NAD+ → 10 acetyl-CoA + 5 FADH2 + 9 H+ + 9 NADH  (mitochondria)
   Genes: ACADM or ACADS
   Evidence: PMID 2565344, 3035565 Closed in the default model.

181. Beta Oxidation of Long Chain Fatty Acid, EC 4.2.1.74
   (4Z,7Z,10Z,13Z,16Z)-docosapentaenoyl-CoA + CoA + H2O + NAD+ + O2 → (5Z,8Z,11Z,14Z,17Z)-eicosapentaenoyl-CoA + acetyl-CoA + H+ + H2O2 + NADH  (mitochondria)
   Genes: ACADM or ACADS Closed in the default model.

182. Beta Oxidation of Fatty Acid, EC 4.2.1.74
   (5Z,8Z,11Z,14Z,17Z)-eicosapentaenoyl-CoA + CoA + H2O + NAD+ → (6Z,9Z,12Z,15Z)-octadecatetraenoyl-CoA + acetyl-CoA + H+ + NADH  (mitochondria)
   Genes: ACADM or ACADS

183. Beta Oxidation of Long Chain Fatty Acid, EC 4.2.1.74
   (4Z,7Z,10Z,13Z,16Z,19Z)-docosahexaenoyl-CoA + CoA + H2O + NAD+ → (5Z,8Z,11Z,14Z,17Z)-eicosapentaenoyl-CoA + acetyl-CoA + H+ + NADH  (mitochondria)
   Genes: ACADM or ACADS
   Evidence: PMID 2565344, 3035565

184. Beta Oxidation of Long Chain Fatty Acid, EC 4.2.1.74
   (15Z)-tetracosenoyl-CoA + 3 CoA + 3 H2O + 3 NAD+ + 3 O2 → 3 acetyl-CoA + 3 H+ + 3 H2O2 + 3 NADH + oleoyl-CoA  (peroxisome)
   Genes: (ACAA1 and HSD17B4 and ACOX1) or (ACAA1 and EHHADH and ACOX1)

185. Acetyl Coenzyme A C-Acyltransferase, EC 2.3.1.16
   3-oxo-all-cis-6,9,12,15,18-tetracosapentaenoyl-CoA + CoA + 2 H+ ⇌ acetyl-CoA + (7Z,10Z,13Z,16Z)-docosatetraenoyl-CoA  (peroxisome)
   Genes: ACAA1
   Evidence: PMID 11734209

186. Beta Oxidation of Long Chain Fatty Acid, EC 4.2.1.74
   CoA + H2O + NAD+ + O2 + (7Z,10Z,13Z,16Z)-docosatetraenoyl-CoA → acetyl-CoA + arachidonyl-CoA + H+ + H2O2 + NADH  (peroxisome)
   Genes: (ACAA1 and HSD17B4 and ACOX1) or (ACAA1 and EHHADH and ACOX1)

187. Palmitoyl Coenzyme A:L-Carnitine O-Palmitoyltransferase, EC 2.3.1.21
   arachidonyl-CoA + L-carnitine → CoA + arachidonyl-carnitine  (peroxisome)
   Genes: CPT1A and CPT2
   Evidence: PMID 1735445, 1988962, 2355017, 6361812, 7892212 Closed in the default model.

188. Beta Oxidation of Long Chain Fatty Acid, EC 4.2.1.74
   (9Z,12Z,15Z,18Z)-tetracosatetraenoyl-CoA + CoA + H2O + NAD+ + O2 → acetyl-CoA + H+ + H2O2 + NADH + (7Z,10Z,13Z,16Z)-docosatetraenoyl-CoA  (peroxisome)
   Genes: (ACAA1 and HSD17B4 and ACOX1) or (ACAA1 and EHHADH and ACOX1)

189. Beta Oxidation of Long Chain Fatty Acid, EC 4.2.1.74
   (9Z,12Z,15Z,18Z,21Z)-tetracosapentaenoyl-CoA + CoA + H2O + NAD+ + O2 → acetyl-CoA + H+ + H2O2 + NADH + (7Z,10Z,13Z,16Z,19Z)-docosapentaenoyl-CoA  (peroxisome)
   Genes: (ACAA1 and HSD17B4 and ACOX1) or (ACAA1 and EHHADH and ACOX1)

190. Beta Oxidation of Long Chain Fatty Acid, EC 4.2.1.74
   (6Z,9Z,12Z,15Z,18Z)-tetracosapentaenoyl-CoA + CoA + H2O + NAD+ + O2 → (4Z,7Z,10Z,13Z,16Z)-docosapentaenoyl-CoA + acetyl-CoA + H+ + H2O2 + NADH  (peroxisome)
   Genes: (ACAA1 and HSD17B4 and ACOX1) or (ACAA1 and EHHADH and ACOX1)

191. Beta Oxidation of Long Chain Fatty Acid, EC 4.2.1.74
   (4Z,7Z,10Z,13Z,16Z)-docosapentaenoyl-CoA + CoA + H2O + NAD+ + O2 → acetyl-CoA + H+ + H2O2 + NADH + (5Z,8Z,11Z,14Z,17Z)-eicosapentaenoyl-CoA  (peroxisome)
   Genes: (ACAA1 and HSD17B4 and ACOX1) or (ACAA1 and EHHADH and ACOX1)

192. Beta Oxidation of Long Chain Fatty Acid, EC 4.2.1.74
   CoA + H2O + NAD+ + (5Z,8Z,11Z,14Z,17Z)-eicosapentaenoyl-CoA → acetyl-CoA + H+ + NADH + (6Z,9Z,12Z,15Z)-octadecatetraenoyl-CoA  (peroxisome)
   Genes: (ACAA1 and EHHADH and ACOX1) or (ACAA1 and HSD17B4 and ACOX1)

193. Beta Oxidation of Long Chain Fatty Acid, EC 4.2.1.74
   5 CoA + 5 H2O + 5 NAD+ + O2 + (6Z,9Z,12Z,15Z)-octadecatetraenoyl-CoA → 5 acetyl-CoA + 5 H+ + H2O2 + 5 NADH + octanoyl-CoA  (peroxisome)
   Genes: (ACAA1 and HSD17B4 and ACOX1) or (ACAA1 and EHHADH and ACOX1)

194. Fatty Acid Beta Oxidation (C8->C6), Peroxisomal
   CoA + H2O + NAD+ + O2 + octanoyl-CoA → acetyl-CoA + H+ + H2O2 + hexanoyl-CoA + NADH  (peroxisome)
   Genes: ACAA1 and EHHADH and HSD17B4 and ACOX1
   Evidence: PMID 11411544

195. Fatty Acid Beta Oxidation (C6->C4), Peroxisomal
   CoA + H2O + hexanoyl-CoA + NAD+ + O2 → acetyl-CoA + butyryl-CoA + H+ + H2O2 + NADH  (peroxisome)
   Genes: ACAA1 and EHHADH and HSD17B4 and ACOX1
   Evidence: PMID 11356164

196. Acylcoa Hydrolase, Peroxisome
   H2O + hexanoyl-CoA → CoA + H+ + Hexanoate (N-C6:0)  (peroxisome) Closed in the default model.

197. Fatty Acid Beta Oxidation (C18:4->C16:4), Peroxisomal
   CoA + H2O + NAD+ + O2 + (6Z,9Z,12Z,15Z)-octadecatetraenoyl-CoA → acetyl-CoA + H+ + H2O2 + NADH + 4,7,10,13-Hexadecatetraenoyl Coenzyme A  (peroxisome)
   Genes: ACAA1 and EHHADH and HSD17B4 and ACOX1
   Evidence: PMID 20558530

198. Fatty Acid Beta Oxidation (C16:4->C16:5), Peroxisomal
   O2 + 4,7,10,13-Hexadecatetraenoyl Coenzyme A → H2O2 + 2,4,7,10,13-Hexadecapentaenoyl Coenzyme A  (peroxisome)
   Genes: ACOX1
   Evidence: PMID 18536048, 17458872

199. Fatty Acid Beta Oxidation (C16:5->C16:4), Peroxisomal
   H+ + NADPH + 2,4,7,10,13-Hexadecapentaenoyl Coenzyme A → NADP+ + 3,7,10,13-Hexadecatetraenoyl Coenzyme A  (peroxisome)
   Genes: DECR2
   Evidence: PMID 11514237

200. Isomerization (C16:4), Peroxisomal
   3,7,10,13-Hexadecatetraenoyl Coenzyme A → 2,7,10,13-Hexadecatetraenoyl Coenzyme A  (peroxisome)
   Genes: EHHADH or ECI2
   Evidence: PMID 1495956, 2303409, 10419495, 3582650

201. Fatty Acid Beta Oxidation (C16:4->C14:3), Peroxisomal
   CoA + H2O + NAD+ + 2,7,10,13-Hexadecatetraenoyl Coenzyme A → acetyl-CoA + H+ + NADH + 5,8,11-Tetradecatrienoyl Coenzyme A  (peroxisome)
   Genes: ACAA1 and EHHADH and HSD17B4
   Evidence: PMID 7876265, 20558530

202. Fatty Acid Beta Oxidation (C14:3->C12:3), Peroxisomal
   CoA + H2O + NAD+ + O2 + 5,8,11-Tetradecatrienoyl Coenzyme A → acetyl-CoA + H+ + H2O2 + NADH + 3,6,9-Dodecatrienoyl Coenzyme A  (peroxisome)
   Genes: ACAA1 and EHHADH and HSD17B4 and ACOX1
   Evidence: PMID 20558530

203. Isomerization (C12:3), Peroxisomal
   3,6,9-Dodecatrienoyl Coenzyme A → 2,6,9-Dodecatrienoyl Coenzyme A  (peroxisome)
   Genes: EHHADH or ECI2
   Evidence: PMID 1495956, 2303409, 10419495, 3582650

204. Fatty Acid Beta Oxidation (C12:3->C10:2), Peroxisomal
   CoA + H2O + NAD+ + 2,6,9-Dodecatrienoyl Coenzyme A → acetyl-CoA + H+ + NADH + 4,7-Decadienoyl Coenzyme A  (peroxisome)
   Genes: ACAA1 and EHHADH and HSD17B4
   Evidence: PMID 20558530, 20064629

205. Fatty Acid Beta Oxidation (C10:2->C10:3), Peroxisomal
   O2 + 4,7-Decadienoyl Coenzyme A → H2O2 + 2,4,7-Decatrienoyl Coenzyme A  (peroxisome)
   Genes: ACOX1
   Evidence: PMID 18536048, 17458872

206. Fatty Acid Beta Oxidation (C10:3->C10:2), Peroxisomal
   H+ + NADPH + 2,4,7-Decatrienoyl Coenzyme A → NADP+ + 3,7-Decadienoyl Coenzyme A  (peroxisome)
   Genes: DECR2
   Evidence: PMID 11514237

207. Isomerization (C10:2), Peroxisomal
   3,7-Decadienoyl Coenzyme A → 2,7-Decadienoyl Coenzyme A  (peroxisome)
   Genes: EHHADH or ECI2
   Evidence: PMID 1495956, 2303409, 10419495, 3582650

208. Fatty Acid Beta Oxidation (C10:2->C8:1), Peroxisomal
   CoA + H2O + NAD+ + 2,7-Decadienoyl Coenzyme A → acetyl-CoA + H+ + NADH + 5-Octenoyl Coenzyme A  (peroxisome)
   Genes: ACAA1 and EHHADH and HSD17B4
   Evidence: PMID 20558530

209. Fatty Acid Beta Oxidation (C8:1->C6:1), Peroxisomal
   CoA + H2O + NAD+ + O2 + 5-Octenoyl Coenzyme A → acetyl-CoA + H+ + H2O2 + NADH + 3-Hexenoyl Coenzyme A  (peroxisome)
   Genes: ACAA1 and EHHADH and HSD17B4 and ACOX1
   Evidence: PMID 20558530

210. Isomerization (C6:1), Peroxisomal
   3-Hexenoyl Coenzyme A → (2E)-hexenoyl-CoA  (peroxisome)
   Genes: EHHADH or ECI2
   Evidence: PMID 1495956, 2303409, 10419495, 3582650

211. Fatty Acid Beta Oxidation (C6:1->C4:0), Peroxisomal
   (2E)-hexenoyl-CoA + CoA + H2O + NAD+ → acetyl-CoA + butyryl-CoA + H+ + NADH  (peroxisome)
   Genes: ACAA1 and EHHADH and HSD17B4
   Evidence: PMID 20064629

212. Fatty Acid Beta Oxidation (C22:5->C22:6), Peroxisomal
   (4Z,7Z,10Z,13Z,16Z)-docosapentaenoyl-CoA + O2 → H2O2 + 2,4,7,10,13,16-Docosahexenoyl Coenzyme A  (peroxisome)
   Genes: ACOX1
   Evidence: PMID 18536048, 17458872

213. Fatty Acid Beta Oxidation (C22:6->C22:5), Peroxisomal
   H+ + NADPH + 2,4,7,10,13,16-Docosahexenoyl Coenzyme A → NADP+ + 3,7,10,13,16-Docosapentenoyl Coenzyme A  (peroxisome)
   Genes: DECR2
   Evidence: PMID 11514237

214. Isomerization (C22:5), Peroxisomal
   3,7,10,13,16-Docosapentenoyl Coenzyme A → 2,7,10,13,16-Docosapentenoyl Coenzyme A  (peroxisome)
   Genes: EHHADH or ECI2
   Evidence: PMID 1495956, 2303409, 10419495, 3582650

215. Fatty Acid Beta Oxidation (C22:5->C20:4), Peroxisomal
   CoA + H2O + NAD+ + 2,7,10,13,16-Docosapentenoyl Coenzyme A → acetyl-CoA + H+ + NADH + 5,8,11,14-Eicosatetraenoyl Coenzyme A  (peroxisome)
   Genes: ACAA1 and EHHADH and HSD17B4
   Evidence: PMID 20064629

216. Fatty Acid Beta Oxidation (C20:4->C20:5), Peroxisomal
   O2 + 5,8,11,14-Eicosatetraenoyl Coenzyme A → H2O2 + 2,5,8,11,14-Eicosapentaenoyl Coenzyme A  (peroxisome)
   Genes: ACOX1
   Evidence: PMID 18536048, 17458872

217. Fatty Acid Beta Oxidation (C20:5->C18:4), Peroxisomal
   CoA + H2O + NAD+ + 2,5,8,11,14-Eicosapentaenoyl Coenzyme A → acetyl-CoA + H+ + NADH + 3,6,9,12-Octadecatetraenoyl Coenzyme A  (peroxisome)
   Genes: ACAA1 and EHHADH and HSD17B4
   Evidence: PMID 20064629

218. Isomerization (C18:4), Peroxisomal
   3,6,9,12-Octadecatetraenoyl Coenzyme A → 2,6,9,12-Octadecatetraenoyl Coenzyme A  (peroxisome)
   Genes: EHHADH or ECI2
   Evidence: PMID 1495956, 2303409, 10419495, 3582650

219. Fatty Acid Beta Oxidation (C18:4->C16:3), Peroxisomal
   CoA + H2O + NAD+ + 2,6,9,12-Octadecatetraenoyl Coenzyme A → acetyl-CoA + H+ + NADH + 4,7,10-Hexadecatrienoyl Coenzyme A  (peroxisome)
   Genes: ACAA1 and EHHADH and HSD17B4
   Evidence: PMID 20064629

220. Fatty Acid Beta Oxidation (C16:3->C16:4), Peroxisomal
   O2 + 4,7,10-Hexadecatrienoyl Coenzyme A → H2O2 + 2,4,7,10-Hexadecatetraenoyl Coenzyme A  (peroxisome)
   Genes: ACOX1
   Evidence: PMID 18536048, 17458872

221. Fatty Acid Beta Oxidation (C16:4->C16:3), Peroxisomal
   H+ + NADPH + 2,4,7,10-Hexadecatetraenoyl Coenzyme A → NADP+ + 3,7,10-Hexadecatrienoyl Coenzyme A  (peroxisome)
   Genes: DECR2
   Evidence: PMID 11514237

222. Isomerization (C16:3), Peroxisomal
   3,7,10-Hexadecatrienoyl Coenzyme A → 2,7,10-Hexadecatrienoyl Coenzyme A  (peroxisome)
   Genes: EHHADH or ECI2
   Evidence: PMID 1495956, 2303409, 10419495, 3582650

223. Fatty Acid Beta Oxidation (C16:3->C14:2), Peroxisomal
   CoA + H2O + NAD+ + 2,7,10-Hexadecatrienoyl Coenzyme A → acetyl-CoA + H+ + NADH + 5,8-Tetradecadienoyl Coenzyme A  (peroxisome)
   Genes: ACAA1 and EHHADH and HSD17B4
   Evidence: PMID 20558530

224. Fatty Acid Beta Oxidation (C14:2->C12:2), Peroxisomal
   CoA + H2O + NAD+ + O2 + 5,8-Tetradecadienoyl Coenzyme A → acetyl-CoA + H+ + H2O2 + NADH + 3,6-Dodecadienoyl Coenzyme A  (peroxisome)
   Genes: ACAA1 and EHHADH and HSD17B4 and ACOX1
   Evidence: PMID 20558530

225. Isomerization (C12:2), Peroxisomal
   3,6-Dodecadienoyl Coenzyme A → 2,6-Dodecadienoyl Coenzyme A  (peroxisome)
   Genes: EHHADH or ECI2
   Evidence: PMID 1495956, 2303409, 10419495, 3582650

226. Fatty Acid Beta Oxidation (C12:2->C10:1), Peroxisomal
   CoA + H2O + NAD+ + 2,6-Dodecadienoyl Coenzyme A → 4-cis-decenoyl-CoA + acetyl-CoA + H+ + NADH  (peroxisome)
   Genes: ACAA1 and EHHADH and HSD17B4
   Evidence: PMID 20558530

227. RE1519X, EC 1.3.99.13
   4-cis-decenoyl-CoA + FAD → 2-trans-4-cis-decadienoyl-CoA + FADH2  (peroxisome)
   Genes: ACOX3 or ACOX1
   Evidence: PMID 10407780, 11356167, 8973539 Closed in the default model.

228. Fatty Acid Beta Oxidation (C10:2->C10:1), Peroxisomal
   2-trans-4-cis-decadienoyl-CoA + H+ + NADPH → NADP+ + trans-3-decenoyl-CoA  (peroxisome)
   Genes: DECR2
   Evidence: PMID 11514237 Closed in the default model.

229. Fatty Acid Beta Oxidation (C10:1->C10:2), Peroxisomal
   4-cis-decenoyl-CoA + O2 → 2-trans-4-cis-decadienoyl-CoA + H2O2  (peroxisome)
   Genes: ACOX1
   Evidence: PMID 18536048, 17458872

230. Beta Oxidation of Long Chain Fatty Acid, EC 4.2.1.74
   (6Z,9Z,12Z,15Z,18Z,21Z)-tetracosahexaenoyl-CoA + CoA + H2O + NAD+ + O2 → (4Z,7Z,10Z,13Z,16Z,19Z)-docosahexaenoyl-CoA + acetyl-CoA + H+ + H2O2 + NADH  (peroxisome)
   Genes: (ACAA1 and HSD17B4 and ACOX1) or (ACAA1 and EHHADH and ACOX1)

231. Beta Oxidation of Long Chain Fatty Acid, EC 4.2.1.74
   (4Z,7Z,10Z,13Z,16Z,19Z)-docosahexaenoyl-CoA + CoA + H2O + NAD+ → acetyl-CoA + H+ + NADH + (5Z,8Z,11Z,14Z,17Z)-eicosapentaenoyl-CoA  (peroxisome)
   Genes: (ACAA1 and HSD17B4 and ACOX1) or (ACAA1 and EHHADH and ACOX1)

232. Beta Oxidation of Long Chain Fatty Acid, EC 4.2.1.74
   CoA + H2O + hexacosanoyl-CoA + NAD+ + O2 → acetyl-CoA + H+ + H2O2 + NADH + tetracosanoyl-CoA  (peroxisome)
   Genes: (ACAA1 and HSD17B4 and ACOX1) or (ACAA1 and EHHADH and ACOX1)

233. Beta Oxidation of Long Chain Fatty Acid, EC 4.2.1.74
   2 CoA + 2 H2O + 2 NAD+ + 2 O2 + tetracosanoyl-CoA → 2 acetyl-CoA + eicosanoyl-CoA + 2 H+ + 2 H2O2 + 2 NADH  (peroxisome)
   Genes: (ACAA1 and HSD17B4 and ACOX1) or (ACAA1 and EHHADH and ACOX1)

234. Beta Oxidation of Long Chain Fatty Acid, EC 4.2.1.74
   CoA + eicosanoyl-CoA + H2O + NAD+ + O2 → acetyl-CoA + H+ + H2O2 + NADH + stearoyl-CoA  (peroxisome)
   Genes: (ACAA1 and HSD17B4 and ACOX1) or (ACAA1 and EHHADH and ACOX1)

235. Beta Oxidation of Long Chain Fatty Acid, EC 2.3.1.16
   CoA + H2O + NAD+ + O2 + stearoyl-CoA → acetyl-CoA + H+ + H2O2 + NADH + palmitoyl-CoA  (peroxisome)
   Genes: (ACAA1 and HSD17B4 and ACOX1) or (ACAA1 and EHHADH and ACOX1)

236. Beta Oxidation of Long Chain Fatty Acid, EC 4.2.1.74
   4 CoA + 4 H2O + 4 NAD+ + 4 O2 + palmitoyl-CoA → 4 acetyl-CoA + 4 H+ + 4 H2O2 + 4 NADH + octanoyl-CoA  (peroxisome)
   Genes: (ACAA1 and HSD17B4 and ACOX1) or (ACAA1 and EHHADH and ACOX1)

237. Palmitoyl Coenzyme A:L-Carnitine O-Palmitoyltransferase, EC 2.3.1.21
   L-carnitine + palmitoyl-CoA → CoA + L-palmitoylcarnitine  (peroxisome)
   Genes: CPT1A and CPT2
   Evidence: PMID 1735445, 1988962, 2355017, 6361812, 7892212 Closed in the default model.

238. Fatty Acid Beta Oxidation (C16->C14), Peroxisomal
   CoA + H2O + NAD+ + O2 + palmitoyl-CoA → acetyl-CoA + H+ + H2O2 + myristoyl-CoA + NADH  (peroxisome)
   Genes: ACAA1 and EHHADH and HSD17B4 and ACOX1
   Evidence: PMID 11411544, 7876265

239. Fatty Acid Beta Oxidation (C14->C12), Peroxisomal
   CoA + H2O + myristoyl-CoA + NAD+ + O2 → acetyl-CoA + H+ + H2O2 + lauroyl-CoA + NADH  (peroxisome)
   Genes: ACAA1 and EHHADH and HSD17B4 and ACOX1
   Evidence: PMID 11411544

240. Fatty Acid Beta Oxidation (C12->C10), Peroxisomal
   CoA + H2O + lauroyl-CoA + NAD+ + O2 → acetyl-CoA + decanoyl-CoA + H+ + H2O2 + NADH  (peroxisome)
   Genes: ACAA1 and EHHADH and HSD17B4 and ACOX1
   Evidence: PMID 11411544

241. Fatty Acid Beta Oxidation (C10->C8), Peroxisomal
   CoA + decanoyl-CoA + H2O + NAD+ + O2 → acetyl-CoA + H+ + H2O2 + NADH + octanoyl-CoA  (peroxisome)
   Genes: ACAA1 and EHHADH and HSD17B4 and ACOX1
   Evidence: PMID 11411544

242. Fatty Acid Beta Oxidation (C24->C22), Peroxisomal
   CoA + H2O + NAD+ + O2 + tetracosanoyl-CoA → acetyl-CoA + docosanoyl-CoA + H+ + H2O2 + NADH  (peroxisome)
   Genes: ACAA1 and EHHADH and HSD17B4 and ACOX1
   Evidence: PMID 2117919

243. Fatty Acid Beta Oxidation (C22->C20), Peroxisomal
   CoA + docosanoyl-CoA + H2O + NAD+ + O2 → acetyl-CoA + eicosanoyl-CoA + H+ + H2O2 + NADH  (peroxisome)
   Genes: ACAA1 and EHHADH and HSD17B4 and ACOX1
   Evidence: PMID 11124748

244. Heptadecanoate Transport into the Mitochondria, EC 1.1.1.88
   heptadecanoylcarnitine [cytosol] → heptadecanoylcarnitine [mitochondria]
   Genes: SLC25A20
   Evidence: PMID 14598172 Closed in the default model.

245. Lecithin-Cholesterol Acyltransferase, EC 2.3.1.43
   cholesterol + PC-LD pool → cholesterol-ester pool + 2-lysolecithin pool  (extracellular)
   Genes: LCAT
   Evidence: PMID 11435418, 11966470

246. Transport into the Mitochondria (Carnitine), EC 4.4.1.5
   (6Z,9Z)-octadecadienoylcarnitine [cytosol] → (6Z,9Z)-octadecadienoylcarnitine [mitochondria]
   Genes: SLC25A20 Closed in the default model.

247. Transport into the Mitochondria (Carnitine)
   linoleic-carnitine [cytosol] → linoleic-carnitine [mitochondria]
   Genes: SLC25A20 Closed in the default model.

248. Transport into the Mitochondria (Carnitine)
   gamma-linolenoylcarnitine [cytosol] → gamma-linolenoylcarnitine [mitochondria]
   Genes: SLC25A20 Closed in the default model.

249. Transport into the Cytosol from Peroxisome (Carnitine)
   O-propanoylcarnitine [peroxisome] → O-propanoylcarnitine [cytosol]
   Evidence: PMID 7654220 Closed in the default model.

250. Transport into the Mitochondria from Cytosol (Carnitine)
   O-propanoylcarnitine [cytosol] ⇌ O-propanoylcarnitine [mitochondria]
   Genes: SLC25A20
   Evidence: PMID 7654220

251. Pentadecanoate Transport into the Mitochondria, EC 4.2.1.17
   pentadecanoylcarnitine [cytosol] ⇌ pentadecanoylcarnitine [mitochondria]
   Genes: SLC25A20
   Evidence: PMID 14598172

252. Transport into the Mitochondria (Carnitine), EC 2.4.99.7
   (6Z,9Z,12Z,15Z)-octadecatetraenoylcarnitine [cytosol] → (6Z,9Z,12Z,15Z)-octadecatetraenoylcarnitine [mitochondria]
   Genes: SLC25A20 Closed in the default model.

253. Transport into the Mitochondria (Carnitine)
   (9Z,12Z,15Z,18Z,21Z)-tetracosapentaenoylcarnitine [cytosol] → (9Z,12Z,15Z,18Z,21Z)-tetracosapentaenoylcarnitine [mitochondria]
   Genes: SLC25A20 Closed in the default model.

254. Carnitine Transferase
   CoA + (9Z,12Z,15Z,18Z,21Z)-tetracosapentaenoylcarnitine → L-carnitine + (9Z,12Z,15Z,18Z,21Z)-tetracosapentaenoyl-CoA  (mitochondria)
   Genes: CPT2 Closed in the default model.

255. Transport into the Mitochondria (Carnitine), EC 3.6.1.15
   (6Z,9Z,12Z,15Z,18Z)-tetracosapentaenoylcarnitine [cytosol] → (6Z,9Z,12Z,15Z,18Z)-tetracosapentaenoylcarnitine [mitochondria]
   Genes: SLC25A20 Closed in the default model.

256. Carnitine Transferase
   CoA + (6Z,9Z,12Z,15Z,18Z)-tetracosapentaenoylcarnitine → L-carnitine + (6Z,9Z,12Z,15Z,18Z)-tetracosapentaenoyl-CoA  (mitochondria)
   Genes: CPT2 Closed in the default model.

257. Transport into the Mitochondria (Carnitine)
   (9Z,12Z,15Z,18Z)-tetracosatetraenoylcarnitine [cytosol] → (9Z,12Z,15Z,18Z)-tetracosatetraenoylcarnitine [mitochondria]
   Genes: SLC25A20 Closed in the default model.

258. Carnitine Transferase, EC 3.6.1.15
   CoA + (9Z,12Z,15Z,18Z)-tetracosatetraenoylcarnitine → L-carnitine + (9Z,12Z,15Z,18Z)-tetracosatetraenoyl-CoA  (mitochondria)
   Genes: CPT2 Closed in the default model.

259. Transport into the Mitochondria (Carnitine), EC 1.11.1.7
   (5Z,8Z,11Z,14Z,17Z)-eicosapentaenoylcarnitine [cytosol] → (5Z,8Z,11Z,14Z,17Z)-eicosapentaenoylcarnitine [mitochondria]
   Genes: SLC25A20 Closed in the default model.

260. Transport into the Mitochondria (Carnitine), EC 2.7.1.28
   tetradecenoylcarnitine(5) [cytosol] → tetradecenoylcarnitine(5) [mitochondria]
   Genes: SLC25A20 Closed in the default model.

261. Palmitoyl Coenzyme A:L-Carnitine O-Palmitoyltransferase, EC 2.3.1.21
   L-carnitine + linoleoyl-CoA → CoA + linoleic-carnitine  (peroxisome)
   Genes: CPT1A and CPT2
   Evidence: PMID 1735445, 1988962, 2355017, 6361812, 7892212 Closed in the default model.

262. Long-Chain-Fatty-Acid---Coa Ligase, EC 6.2.1.3
   ATP + CoA + palmitolate → AMP + PPi + (2E)-hexadecenoyl-CoA  (endoplasmic reticulum)
   Genes: ACSL4 or ACSL3 or ACSBG2 or SLC27A2 or ACSL1 or ACSL6 or ACSL5
   Evidence: PMID 8584017 Closed in the default model.

263. Long-Chain-Fatty-Acid---Coa Ligase, EC 6.2.1.3
   ATP + CoA + palmitolate → AMP + PPi + (2E)-hexadecenoyl-CoA  (cytosol)
   Genes: ACSL4 or ACSL3 or ACSBG2 or SLC27A2 or ACSL1 or ACSL6 or ACSL5
   Evidence: PMID 8584017 Closed in the default model.

264. Long-Chain-Fatty-Acid---Coa Ligase, EC 6.2.1.3
   ATP + CoA + 8 H+ + stearidonic acid → AMP + PPi + stearoyl-CoA  (endoplasmic reticulum)
   Genes: ACSL4 or ACSL3 or ACSBG2 or SLC27A2 or ACSL1 or ACSL6 or ACSL5
   Evidence: PMID 8584017

265. Long-Chain-Fatty-Acid---Coa Ligase, EC 6.2.1.3
   ATP + CoA + linolenate → AMP + gamma-linolenoyl-CoA + PPi  (endoplasmic reticulum)
   Genes: ACSL4 or ACSL3 or ACSBG2 or SLC27A2 or ACSL1 or ACSL6 or ACSL5
   Evidence: PMID 8584017 Closed in the default model.

266. Long-Chain-Acyl Coenzyme A Dehydrogenase, EC 2.3.1.86
   3-oxooleoyl-CoA + CoA → acetyl-CoA + palmitoleoyl-CoA  (mitochondria)
   Genes: (HADHB and ACAA2) or (ACAA1 and HADHB)

267. RE1516X, EC 1.3.99.13
   FAD + linoleoyl-CoA → FADH2 + trans,cis,cis-2,9,12-octadecatrienoyl-CoA  (peroxisome)
   Genes: ACOX3 or ACOX1
   Evidence: PMID 10407780, 11356167, 8973539 Closed in the default model.

268. RE1517X, EC 1.3.99.13
   cis,cis-palmito-7,10-dienoyl-CoA + FAD → FADH2 + trans,cis,cis-2,7,10-hexadecatrienoyl-CoA  (peroxisome)
   Genes: ACOX3 or ACOX1
   Evidence: PMID 10407780, 11356167, 8973539 Closed in the default model.

269. RE1518X, EC 1.3.99.13
   cis,cis-myristo-5,8-dienoyl-CoA + FAD → FADH2 + trans-2-cis,cis-5,8-tetradecatrienoyl-CoA  (peroxisome)
   Genes: ACOX3 or ACOX1
   Evidence: PMID 10407780, 11356167, 8973539 Closed in the default model.

270. Long-Chain-Fatty-Acid- Coenzyme A Ligase, EC 6.2.1.3
   ATP + CoA + palmitolate → AMP + palmitoleoyl-CoA + PPi  (mitochondria)
   Genes: ACSL4 or ACSL3 or ACSL1 or ACSL6 or ACSL5
   Evidence: PMID 10479480, 9784915 Closed in the default model.

271. RE2913X, EC 1.3.99.3
   FAD + palmitoleoyl-CoA ⇌ FADH2 + trans,cis-hexadeca-2,9-dienoyl-CoA  (peroxisome)
   Genes: ACOX3 or ACOX1
   Evidence: PMID 1047780, 11135616, 8973539

272. RE2914X, EC 1.3.99.3
   (7Z)-tetradecenoyl-CoA + FAD → FADH2 + trans,cis-myristo-2,7-dienoyl-CoA  (peroxisome)
   Genes: ACOX3 or ACOX1
   Evidence: PMID 1047780, 11135616, 8973539 Closed in the default model.

273. Acyl Coenzyme A Oxidase, EC 1.3.3.6
   cis,cis-myristo-5,8-dienoyl-CoA + O2 → H2O2 + trans-2-cis,cis-5,8-tetradecatrienoyl-CoA  (mitochondria)
   Genes: ACOX1
   Evidence: PMID 10407780, 7775433 Closed in the default model.

274. Dodecenoyl Coenzyme A Isomerase, EC 5.3.3.8
   trans-2-cis,cis-5,8-tetradecatrienoyl-CoA ⇌ (3E,5Z,8Z)-Tetradecatrienoyl Coenzyme A  (mitochondria)
   Genes: EHHADH or ECI1 or ECI2
   Evidence: PMID 10407780, 7775433

275. RE3000M, EC 2.3.1.16
   (3E,5Z,8Z)-Tetradecatrienoyl Coenzyme A ⇌ Trans-2-Cis,Cis-4,8-Tetradecatrienoyl Coenzyme A  (mitochondria)
   Genes: ECH1
   Evidence: PMID 10407780, 7775433

276. 2,4-Dienoyl Coenzyme A Reductase (NADPH), EC 1.3.1.34
   H+ + NADPH + Trans-2-Cis,Cis-4,8-Tetradecatrienoyl Coenzyme A ⇌ NADP+ + Trans-3-Cis-8-Tetradecadienoyl Coenzyme A  (mitochondria)
   Genes: DECR1
   Evidence: PMID 10407780, 7775433

277. Dodecenoyl Coenzyme A Isomerase, EC 5.3.3.8
   Trans-2-Cis-8-Tetradecadienoyl Coenzyme A ⇌ Trans-3-Cis-8-Tetradecadienoyl Coenzyme A  (mitochondria)
   Genes: EHHADH or ECI1 or ECI2
   Evidence: PMID 10407780, 7775433

278. Enoyl Coenzyme A Hydratase, EC 4.2.1.17
   H2O + Trans-2-Cis-8-Tetradecadienoyl Coenzyme A ⇌ (3S)-3-Hydroxy-Cis-8-Tetradecenoyl Coenzyme A  (mitochondria)
   Genes: HADHA or EHHADH or ECHS1 or HADHB
   Evidence: PMID 10407780, 7775433

279. 3-Hydroxyacyl Coenzyme A Dehydrogenase, EC 1.1.1.35
   NAD+ + (3S)-3-Hydroxy-Cis-8-Tetradecenoyl Coenzyme A ⇌ H+ + NADH + 3-Oxo-Cis-8-Tetradecenoyl Coenzyme A  (mitochondria)
   Genes: HSD17B10 or EHHADH or HSD17B4 or HADH
   Evidence: PMID 10407780, 7775433

280. Phytanate- Coenzyme A Ligase, EC 6.2.1.24
   ATP + CoA + phytanic acid ⇌ AMP + PPi + 3(S)-Phytanoyl Coenzyme A  (peroxisome)
   Genes: SLC27A2
   Evidence: PMID 11356164

281. Phytanoyl Coenzyme A Dioxygenase, EC 1.14.11.18
   AKG + O2 + 3(S)-Phytanoyl Coenzyme A → CO2 + succinate + 3(S)-2-Hydroxyphytanoyl Coenzyme A  (peroxisome)
   Genes: PHYH
   Evidence: PMID 8954107

282. RE3072X, EC 1.2.1.3
   3(S)-2-Hydroxyphytanoyl Coenzyme A ⇌ 2(S)-pristanal + formyl-CoA  (peroxisome)
   Genes: HACL1
   Evidence: PMID 10468558

283. Long-Chain-Aldehyde Dehydrogenase, EC 1.2.1.48
   2(S)-pristanal + H2O + NAD+ ⇌ 2 H+ + NADH + pristanic acid  (peroxisome)
   Evidence: PMID 11356164, 9662422

284. Long-Chain-Fatty-Acid- Coenzyme A Ligase, EC 6.2.1.3
   ATP + CoA + pristanic acid → (2S)-pristanoyl-CoA + AMP + PPi  (peroxisome)
   Genes: ACSL4 or ACSL3 or SLC27A2 or ACSL1 or ACSL6 or ACSL5
   Evidence: PMID 11060359, 11356164 Closed in the default model.

285. Fatty Acid Activation (C15), Peroxisomal
   ATP + CoA + pristanic acid → AMP + PPi + Pristanoyl Coenzyme A  (peroxisome)
   Genes: SLC27A2
   Evidence: PMID 11591435, 10198260 Closed in the default model.

286. Peroxisomal Lumped Long Chain Fatty Acid Oxidation, EC 3.1.4.17
   3 CoA + 3 H2O + 3 NAD+ + 2 O2 + Pristanoyl Coenzyme A → acetyl-CoA + 5 H+ + 2 H2O2 + 3 NADH + 2 propanoyl-CoA + 4,8-Dimethylnonanoyl Coenzyme A  (peroxisome)
   Genes: ACAA1 and ACOX3 and EHHADH and HSD17B4
   Evidence: PMID 11591435, 12814641, 15599942, 1679347, 7487879, 8188243

287. Carnitine Dimethyl Nonanoyl Transferase, Revsible, Peroxisomal, EC 2.3.1.7
   L-carnitine + 4,8-Dimethylnonanoyl Coenzyme A ⇌ CoA + 4,8-dimethylnonanoylcarnitine  (peroxisome)
   Genes: CROT or CRAT
   Evidence: PMID 15464416, 7829107

288. Peroxisomal Acyl Coenzyme A Thioesterase
   H2O + Pristanoyl Coenzyme A → CoA + H+ + pristanic acid  (peroxisome)
   Genes: ACOT2
   Evidence: PMID 10944470 Closed in the default model.

289. Fatty Acid Beta Oxidation (C15Br->C13Br), Peroxisomal
   CoA + H2O + NAD+ + O2 + Pristanoyl Coenzyme A → 4,8,12-trimethyltridecanoyl-CoA + H+ + H2O2 + NADH + propanoyl-CoA  (peroxisome)
   Genes: ACAA1 and ACOX3 and EHHADH and HSD17B4
   Evidence: PMID 11591435

290. Fatty Acid Beta Oxidation (C13Br->C11Br), Peroxisomal
   4,8,12-trimethyltridecanoyl-CoA + CoA + H2O + NAD+ + O2 → acetyl-CoA + H+ + H2O2 + NADH + 2,6,10-Trimethyl Undecanoyl Coenzyme A  (peroxisome)
   Genes: ACAA1 and ACOX3 and EHHADH and HSD17B4
   Evidence: PMID 11591435

291. Fatty Acid Beta Oxidation (C11Br->C9Br), Peroxisomal
   CoA + H2O + NAD+ + O2 + 2,6,10-Trimethyl Undecanoyl Coenzyme A → H+ + H2O2 + NADH + propanoyl-CoA + 4,8-Dimethylnonanoyl Coenzyme A  (peroxisome)
   Genes: ACAA1 and ACOX3 and EHHADH and HSD17B4
   Evidence: PMID 11591435

292. RE3110R, EC 3.3.2.9
   (6Z,9Z,12Z,15Z)-octadecatetraenoyl-CoA + H+ + malonyl-CoA → CO2 + CoA + 3-keto-eicosa-8,11,14,17-all-cis-tetraenoyl-CoA  (endoplasmic reticulum)
   Genes: ELOVL5 or ELOVL1 or ELOVL6 or ELOVL2
   Evidence: PMID 10970790 Closed in the default model.

293. RE3112R, EC 3.1.3.59
   H+ + NADPH + 3-keto-eicosa-8,11,14,17-all-cis-tetraenoyl-CoA → NADP+ + 3(S)-hydroxy-all-cis-8,11,14,17-eicosatetraenoyl-CoA  (endoplasmic reticulum)
   Genes: ELOVL1
   Evidence: PMID 10970790 Closed in the default model.

294. RE3113R
   3(S)-hydroxy-all-cis-8,11,14,17-eicosatetraenoyl-CoA → H2O + eicosa-(2E,8Z,11Z,14Z,17Z)-pentaenoyl-CoA  (endoplasmic reticulum)
   Genes: ELOVL1
   Evidence: PMID 10970790 Closed in the default model.

295. RE3106R
   H+ + NADPH + eicosa-(2E,8Z,11Z,14Z,17Z)-pentaenoyl-CoA → (8Z,11Z,14Z,17Z)-eicosatetraenoyl-CoA + NADP+  (endoplasmic reticulum)
   Genes: ELOVL1
   Evidence: PMID 10970790 Closed in the default model.

296. RE3170R
   (8Z,11Z,14Z,17Z)-eicosatetraenoyl-CoA + H+ + malonyl-CoA → CO2 + CoA + 3-oxo-docosa-10,13,16,19-all-cis-tetraenoyl-CoA  (endoplasmic reticulum)
   Genes: ELOVL5 or ELOVL1 or ELOVL6 or ELOVL2
   Evidence: PMID 10970790 Closed in the default model.

297. RE3171R, EC 6.2.1.3
   H+ + NADPH + 3-oxo-docosa-10,13,16,19-all-cis-tetraenoyl-CoA → NADP+ + 3(S)-hydroxy-docosa-10,13,16,19-all-cis-tetraenoyl-CoA  (endoplasmic reticulum)
   Genes: ELOVL1
   Evidence: PMID 10970790 Closed in the default model.

298. RE3172R
   3(S)-hydroxy-docosa-10,13,16,19-all-cis-tetraenoyl-CoA → H2O + trans,cis,cis,cis,cis-2,10,13,16,19-docosapentaenoyl-CoA  (endoplasmic reticulum)
   Genes: ELOVL1
   Evidence: PMID 10970790 Closed in the default model.

299. RE3169R, EC 1.1.1.35
   H+ + NADPH + trans,cis,cis,cis,cis-2,10,13,16,19-docosapentaenoyl-CoA → 10,13,16,19-docosatetraenoyl-CoA + NADP+  (endoplasmic reticulum)
   Genes: ELOVL1
   Evidence: PMID 10970790 Closed in the default model.

300. RE3174R
   10,13,16,19-docosatetraenoyl-CoA + H+ + malonyl-CoA → CO2 + CoA + 3-oxo-tetracosa-12,15,18,21-all-cis-tetraenoyl-CoA  (endoplasmic reticulum)
   Genes: ELOVL5 or ELOVL1 or ELOVL6 or ELOVL2
   Evidence: PMID 10970790 Closed in the default model.

301. RE3175R
   H+ + NADPH + 3-oxo-tetracosa-12,15,18,21-all-cis-tetraenoyl-CoA → NADP+ + 3(S)-hydroxy-tetracosa-12,15,18,21-all-cis-tetraenoyl-CoA  (endoplasmic reticulum)
   Genes: ELOVL1
   Evidence: PMID 10970790 Closed in the default model.

302. RE3176R
   3(S)-hydroxy-tetracosa-12,15,18,21-all-cis-tetraenoyl-CoA → H2O + trans,cis,cis,cis,cis-2,12,15,18,21-tetracosapentaenoyl-CoA  (endoplasmic reticulum)
   Genes: ELOVL1
   Evidence: PMID 10970790 Closed in the default model.

303. RE3173R
   H+ + NADPH + trans,cis,cis,cis,cis-2,12,15,18,21-tetracosapentaenoyl-CoA → 12,15,18,21-tetracosatetraenoyl-CoA + NADP+  (endoplasmic reticulum)
   Genes: ELOVL1
   Evidence: PMID 10970790 Closed in the default model.

304. RE3120R, EC 1.2.1.48
   (5Z,8Z,11Z,14Z,17Z)-eicosapentaenoyl-CoA + H+ + malonyl-CoA → CO2 + CoA + 3-oxo-docosa-7,10,13,16,19-all-cis-pentaenoyl-CoA  (endoplasmic reticulum)
   Genes: ELOVL5 or ELOVL1 or ELOVL6 or ELOVL2
   Evidence: PMID 10970790 Closed in the default model.

Subsystem: Fatty acid oxidation